Cardiolipin Biosynthesis CL(14:0/16:1(9Z)/18:0/20:4(8Z,11Z,14Z,17Z)) (SMP0082922, PW083940)

Organism: Caenorhabditis elegans
Category: Metabolite Pathway / Metabolic

Description
Cardiolipin (CL) is an important component of the inner mitochondrial membrane where it constitutes about 20% of the total lipid composition. It is essential for the optimal function of numerous enzymes that are involved in mitochondrial energy metabolism (Wikipedia). Cardiolipin biosynthesis occurs mainly in the mitochondria, but there also exists an alternative synthesis route for CDP-diacylglycerol that takes place in the endoplasmic reticulum. This second route may supplement this pathway. All membrane-localized enzymes are coloured dark green in the image. First, dihydroxyacetone phosphate (or glycerone phosphate) from glycolysis is used by the cytosolic enzyme glycerol-3-phosphate dehydrogenase [NAD(+)] to synthesize sn-glycerol 3-phosphate. Second, the mitochondrial outer membrane enzyme glycerol-3-phosphate acyltransferase esterifies an acyl-group to the sn-1 position of sn-glycerol 3-phosphate to form 1-acyl-sn-glycerol 3-phosphate (lysophosphatidic acid or LPA). Third, the enzyme 1-acyl-sn-glycerol-3-phosphate acyltransferase converts LPA into phosphatidic acid (PA or 1,2-diacyl-sn-glycerol 3-phosphate) by esterifying an acyl-group to the sn-2 position of the glycerol backbone. PA is then transferred to the inner mitochondrial membrane to continue cardiolipin synthesis. Fourth, magnesium-dependent phosphatidate cytidylyltransferase catalyzes the conversion of PA into CDP-diacylglycerol. Fifth, CDP-diacylglycerol--glycerol-3-phosphate 3-phosphatidyltransferase synthesizes phosphatidylglycerophosphate (PGP). Sixth, phosphatidylglycerophosphatase and protein-tyrosine phosphatase dephosphorylates PGP to form phosphatidylglycerol (PG). Last, cardiolipin synthase catalyzes the synthesis of cardiolipin by transferring a phosphatidyl group from a second CDP-diacylglycerol to PG.

Steps
1. NADH + Dihydroxyacetone phosphate + Hydrogen Ion => NAD + Glycerol 3-phosphate; catalyst: Glycerol-3-phosphate dehydrogenase [NAD(+)], cytoplasmic (gpdh-2)
2. Tetradecanoyl-CoA + Glycerol 3-phosphate => Coenzyme A + LPA(14:0/0:0); catalyst: Probable glycerol-3-phosphate acyltransferase, mitochondrial (acl-6)
3. LPA(14:0/0:0) + Palmitoleyl-CoA => Coenzyme A + PA(14:0/16:1(9Z)); catalyst: Putative 1-acyl-sn-glycerol-3-phosphate acyltransferase acl-1 (acl-1)
4. Transport: PA(14:0/16:1(9Z)) [Mitochondrial Outer Membrane] => PA(14:0/16:1(9Z)) [Mitochondrial Inner Membrane]
5. Cytidine triphosphate + PA(14:0/16:1(9Z)) => CDP-DG(14:0/16:1(9Z)) + Pyrophosphate; catalyst: Phosphatidate cytidylyltransferase (cdgs-1); EC 2.7.7.41
6. CDP-DG(14:0/16:1(9Z)) + Glycerol 3-phosphate => Cytidine monophosphate + PGP(14:0/16:1(9Z)); catalyst: CDP-diacylglycerol--glycerol-3-phosphate 3-phosphatidyltransferase (pgs-1); EC 2.7.8.5
7. Water + PGP(14:0/16:1(9Z)) => PG(14:0/16:1(9Z)) + Phosphate; catalyst: Uncharacterized protein (F13D11.3)
8. PG(14:0/16:1(9Z)) + CDP-DG(18:0/20:4(8Z,11Z,14Z,17Z)) => Cytidine monophosphate + CL(14:0/16:1(9Z)/18:0/20:4(8Z,11Z,14Z,17Z)); catalyst: Probable cardiolipin synthase (CMP-forming) (crls-1)

Linked pathways
Glycolysis via Dihydroxyacetone phosphate

Proteins
Probable glycerol-3-phosphate dehydrogenase 2 (gpdh-2, P34517); Probable cardiolipin synthase (CMP-forming) (crls-1, O01916); Uncharacterized protein (F13D11.3, Q19388); CDP-diacylglycerol--glycerol-3-phosphate 3-phosphatidyltransferase (pgs-1, Q9BL79); Phosphatidate cytidylyltransferase (cdgs-1, P53439); Putative 1-acyl-sn-glycerol-3-phosphate acyltransferase acl-1 (acl-1, Q93841); Probable glycerol-3-phosphate acyltransferase, mitochondrial (acl-6, Q22949)

Metabolites
CDP-DG(14:0/16:1(9Z)); CDP-DG(18:0/20:4(8Z,11Z,14Z,17Z)); CL(14:0/16:1(9Z)/18:0/20:4(8Z,11Z,14Z,17Z)); Coenzyme A; Cytidine monophosphate; Cytidine triphosphate; Dihydroxyacetone phosphate; Glycerol 3-phosphate; Hydrogen Ion; LPA(14:0/0:0); NAD; NADH; PA(14:0/16:1(9Z)); PG(14:0/16:1(9Z)); PGP(14:0/16:1(9Z)); Palmitoleyl-CoA; Phosphate; Pyrophosphate; Tetradecanoyl-CoA; Water

References
PMID 22409430, PMID 28978773, PMID 26121959, PMID 7906398, PMID 9851916, PMID 24449268